Gut microbiome atlas model msp_0053: Lipoic acid metabolism
Organism: [Eubacterium] siraeum (metagenomic species pangenome msp_0053)
4 reactions.
The model file names no subsystems; reactions are grouped by the subsystem or pathway that their identifiers have in BiGG, VMH, KEGG or MetaCyc, so a group may be only a fragment of its pathway.

reaction | equation | compartment | EC | gene rule | PMID
rxn07580: octanoyl-[acp]:protein N6-octanoyltransferase | Octanoyl-ACP + Apoprotein → H+ + ACP + Protein N6-(octanoyl)lysine | cytosol | 2.3.1.181 | - | -
rxn14033: protein N6-(octanoyl)lysine:sulfur sulfurtransferase | 2 S-Adenosyl-L-methionine + 2 S + Protein N6-(octanoyl)lysine → 2 L-Methionine + 2 5'-Deoxyadenosine + Protein N6-(lipoyl)lysine | cytosol | 2.8.1.8 | - | -
rxn07584: ATP:lipoate adenylyltransferase | ATP + H+ + Lipoate ⇌ PPi + Lipoyl-AMP | cytosol | 2.7.7.63 | - | -
rxn07585 | Lipoyl-AMP + Apoprotein → AMP + H+ + Protein N6-(lipoyl)lysine | cytosol | 2.7.7.63 | - | -